Shewanella_amazonensis_SB2B_SEED_model (yw595/SEED): genome-scale metabolic model of Shewanella amazonensis SB2B
File Seed326297.9.xml in the GitHub repository yw595/SEED.

The model has 1247 reactions, 1141 metabolites and 758 genes. Metabolites by compartment: cytosol 978, extracellular 163.

Subsystems (reactions, genes):
- Reactions with no subsystem: 608, 252
- Exchange and demand reactions: 82, 0
- pyrimidine conversions: 29, 16
- Fatty Acid Biosynthesis FASII: 27, 14
- Purine conversions: 26, 16
- Folate Biosynthesis: 19, 15
- Methionine Biosynthesis: 17, 14
- Branched-Chain Amino Acid Biosynthesis: 15, 12
- KDO2-Lipid A biosynthesis: 14, 14
- TCA Cycle: 14, 12
- Heme and Siroheme Biosynthesis: 13, 11
- De Novo Purine Biosynthesis: 12, 12
- Glutamine, Glutamate, Aspartate and Asparagine Biosynthesis: 10, 13
- Leucine Degradation and HMG-CoA Metabolism: 10, 15
- Mevalonate Branch of Isoprenoid Biosynthesis: 9, 7
- Histidine Biosynthesis: 9, 7
- Tryptophan synthesis: 9, 7
- Coenzyme A Biosynthesis: 9, 8
- Ubiquinone Biosynthesis: 8, 9
- Isoleucine degradation: 8, 14
- NAD and NADP cofactor biosynthesis global: 8, 8
- Pterin biosynthesis: 8, 4
- Riboflavin, FMN and FAD metabolism: 8, 7
- Valine degradation: 8, 14
- n-Phenylalkanoic acid degradation: 8, 10
- Formaldehyde assimilation: Ribulose monophosphate pathway: 8, 7
- Arginine Biosynthesis: 7, 8
- Arginine and Ornithine Degradation: 7, 10
- Common Pathway For Synthesis of Aromatic Compounds (DAHP synthase to chorismate): 7, 11
- Pyridoxin (Vitamin B6) Biosynthesis: 7, 8
- Glycerol and Glycerol-3-phosphate Uptake and Utilization: 7, 6
- Lysine Biosynthesis DAP Pathway: 7, 8
- Menaquinone and Phylloquinone Biosynthesis: 7, 7
- Sialic Acid Metabolism: 6, 7
- Pyruvate metabolism II: acetyl-CoA, acetogenesis from pyruvate: 6, 10
- Proline, 4-hydroxyproline uptake and utilization: 6, 4
- Glycolysis and Gluconeogenesis: 6, 7
- Methylcitrate cycle: 6, 5
- Coenzyme B12 biosynthesis: 6, 3
- Inorganic Sulfur Assimilation: 6, 9
- Pyruvate metabolism I: anaplerotic reactions, PEP: 6, 8
- Polyamine Metabolism: 6, 8
- Cobalamin synthesis: 6, 6
- Pentose phosphate pathway: 5, 4
- Deoxyribose and Deoxynucleoside Catabolism: 5, 3
- Pyruvate Alanine Serine Interconversions: 5, 5
- Thiamin biosynthesis: 5, 3
- Fermentations: Mixed acid: 4, 4
- dTDP-rhamnose synthesis: 4, 6
- Proline Synthesis: 4, 3
- LOS core oligosaccharide biosynthesis: 4, 3
- Biotin biosynthesis: 4, 4
- Histidine Degradation: 4, 4
- Threonine and Homoserine Biosynthesis: 4, 6
- MLST: 4, 3
- Threonine degradation: 3, 3
- Acetyl-CoA fermentation to Butyrate: 3, 4
- Chitin and N-acetylglucosamine utilization: 3, 4
- Inositol catabolism: 3, 3
- Aromatic amino acid degradation: 3, 3
- Serine Biosynthesis: 3, 5
- Glycine cleavage system: 3, 4
- Fermentations: Lactate: 3, 2
- Glycerolipid and Glycerophospholipid Metabolism in Bacteria: 3, 5
- Macromolecule biosynthesis: 3, 102
- Siderophore enterobactin biosynthesis and ferric enterbactin transport: 2, 3
- Butanol Biosynthesis: 2, 5
- Isoprenoid Biosynthesis: 2, 1
- Methylglyoxal Metabolism: 2, 2
- Protection from Reactive Oxygen Species: 2, 5
- Phenylalanine and Tyrosine Branches from Chorismate: 2, 1
- Threonine anaerobic catabolism gene cluster: 2, 2
- Glyoxylate bypass: 2, 2
- Methionine Salvage: 2, 1
- Alanine biosynthesis: 2, 2
- Sucrose Metabolism: 2, 2
- Carotenoids: 2, 2
- Lactose and Galactose Uptake and Utilization: 2, 2
- One-carbon metabolism by tetrahydropterines: 2, 2
- Glutathione synthesis: 2, 2
- Serine-glyoxylate cycle: 2, 3
- CMP-N-acetylneuraminate Biosynthesis: 1, 2
- Methicillin resistance in Staphylococci: 1, 1
- Protein Acetylation and Deacetylation in Bacteria: 1, 1
- Biphenyl Degradation: 1, 1
- Di-Inositol-Phosphate biosynthesis: 1, 1
- Sucrose utilization: 1, 1
- Calvin-Benson cycle: 1, 1
- Lipid A-Ara4N pathway ( Polymyxin resistance ): 1, 2
- Glu-tRNA(Gln) transamidation: 1, 1
- Glycolate, glyoxylate interconversions: 1, 1
- Chorismate Synthesis: 1, 2
- tRNA modification Archaea Henri: 1, 1
- Teichoic and lipoteichoic acids biosynthesis: 1, 1
- D-ribose utilization: 1, 1
- Beta-Glucoside Metabolism: 1, 1
- Nudix proteins (nucleoside triphosphate hydrolases): 1, 2
- N-linked Glycosylation in Bacteria: 1, 2
- Maltose and Maltodextrin Utilization: 1, 3
- Phenylalanine synthesis: 1, 1
- Catechol branch of beta-ketoadipate pathway: 1, 1
- Mannose Metabolism: 1, 1
- Propanediol utilization: 1, 1
- tRNA processing: 1, 7
- Succinate dehydrogenase: 1, 7
- D-galactarate, D-glucarate and D-glycerate catabolism: 1, 1
- Entner-Doudoroff Pathway: 1, 1
- Terminal cytochrome C oxidases: 1, 7
- Glyoxylate Synthesis: 1, 1

Biomass reaction Biomass: 34.7965 H2O + 40.1701 ATP + 0.00556904 NAD + 0.00556904 NADP + 0.00556904 CoA + 0.00556904 FAD + 0.00556904 Pyridoxal phosphate + 0.00556904 S-Adenosyl-L-methionine + 0.256013 L-Glutamate + 0.00556904 Mn2+ + 0.595803 Glycine + 0.00556904 Zn2+ + 0.500058 L-Alanine + 0.209101 GTP + 0.333546 L-Lysine + 0.234679 L-Aspartate + 0.00556904 Sulfate + 0.288275 L-Arginine + 0.129877 CTP + 0.256013 L-Glutamine + 0.209702 L-Serine + 0.00556904 Cu2+ + 0.149341 L-Methionine + 0.140267 UTP + 0.00556904 Ca2+ + 0.0551573 L-Tryptophan + 0.180562 L-Phenylalanine + 0.134251 L-Tyrosine + 0.0889802 L-Cysteine + 0.00556904 Cl- + 0.438657 L-Leucine + 0.0235027 dATP + 0.0926226 L-Histidine + 0.215426 L-Proline + 0.234679 L-Asparagine + 0.00556904 Co2+ + 0.411598 L-Valine + 0.246647 L-Threonine + 0.00556904 Calomide + 0.00556904 K+ + 0.00556904 Riboflavin + 0.00556904 Mg_Mg + 0.00556904 Spermidine + 0.282551 L-Isoleucine + 0.0235027 TTP + 0.0290879 Bactoprenyl diphosphate + 0.00556904 Fe2+ + 0.00556904 fe3 + 0.00556904 ACP + 0.00556904 2-Demethylmenaquinone 8 + 0.0290879 core oligosaccharide lipid A + 0.00556904 Menaquinone 8 + 0.010648 phosphatidylethanolamine dioctadecanoyl + 0.010648 Phosphatidylglycerol dioctadecanoyl + 0.0290879 Peptidoglycan polymer (n subunits) + 0.010648 Diisoheptadecanoylphosphatidylethanolamine + 0.010648 Dianteisoheptadecanoylphosphatidylethanolamine + 0.010648 Diisoheptadecanoylphosphatidylglycerol + 0.010648 Dianteisoheptadecanoylphosphatidylglycerol + 0.010648 Stearoylcardiolipin (B. subtilis) + 0.010648 Isoheptadecanoylcardiolipin (B. subtilis) + 0.010648 Anteisoheptadecanoylcardiolipin (B. subtilis) + Protein biosynthesis + DNA replication + RNA transcription => 40 ADP + 39.9944 Phosphate + 0.602377 PPi + 40 H+ + 0.00556904 Dimethylbenzimidazole + 0.00556904 Cobinamide + Biomass + 0.00556904 apo-ACP + 0.0290879 Peptidoglycan polymer (n-1 subunits)